Pyrimidine synthesis in Staphylococcus aureus subsp aureus 21209
Subsystem of AGORA2 Staphylococcus aureus subsp aureus 21209, a genome-scale metabolic model of Staphylococcus aureus subsp aureus 21209, version 2.01. It holds 23 reactions and 14 genes.

- 2 ATP + L-glutamine + Water + Bicarbonate => 2 ADP + Carbamoyl phosphate + L-glutamate + 2 proton + hydrogenphosphate in the cytosol. Carbamoyl-Phosphate Synthase (Glutamine-Hydrolysing) (EC 6.3.5.5), encoded by 904735.3.1944_1.peg or 904735.3.1945_4.peg.
- L-aspartate + Carbamoyl phosphate => N-Carbamoyl-L-aspartate + proton + hydrogenphosphate in the cytosol. aspartate carbamoyltransferase (EC 2.1.3.2), encoded by 904735.3.1947_5.peg.
- (S)-dihydroorotate + Water <=> N-Carbamoyl-L-aspartate + proton in the cytosol. Dihydroorotase (EC 3.5.2.3), encoded by 904735.3.1946_6.peg.
- ATP + L-glutamine + Water + UTP => ADP + CTP + L-glutamate + 2 proton + hydrogenphosphate in the cytosol. CTP Synthase (Glutamine) (EC 6.3.4.2), encoded by 904735.3.2238_19.peg.
- (S)-dihydroorotate + Ubiquinone-8 => Orotate + Ubiquinol-8 in the cytosol. dihydoorotic acid dehydrogenase (quinone8) (EC 1.3.5.2), encoded by 904735.3.1858_7.peg.
- Orotate + 5-Phospho-alpha-D-ribose 1-diphosphate => Orotidine 5-phosphate + Diphosphate in the cytosol. Orotidine-5-phosphate pyrophosphate phosphoribosyltransferase (EC 2.4.2.10), encoded by 904735.3.1942_13.peg.
- proton + Orotidine 5-phosphate => Carbon dioxide + UMP in the cytosol. Orotidine-5-Phosphate Decarboxylase (EC 4.1.1.23), encoded by 904735.3.1943_14.peg.
- (S)-dihydroorotate + Menaquinone 8 => Menaquinol 8 + Orotate in the cytosol. dihydroorotic acid (menaquinone-8) (EC 1.3.5.2), encoded by 904735.3.1858_7.peg.
- ATP + Uridine => ADP + proton + UMP in the cytosol. Uridine Kinase (ATP:Uridine) (EC 2.7.1.213, 2.7.1.48), encoded by SA21209_RS10095.
- Cytidine + dCTP => CMP + dCDP + proton in the cytosol. cytidine kinase (dCTP:Cytidine) (EC 2.7.1.48), encoded by SA21209_RS10095.
- Cytidine + dUTP => CMP + dUDP + proton in the cytosol. cytidine kinase (dUTP:Cytidine) (EC 2.7.1.48), encoded by SA21209_RS10095.
- Cytidine + dATP => CMP + dADP + proton in the cytosol. cytidine kinase (dATP:Cytidine) (EC 2.7.1.48), encoded by SA21209_RS10095.
- Cytidine + dGTP => CMP + dGDP + proton in the cytosol. cytidine kinase (dGTP:Cytidine) (EC 2.7.1.48), encoded by SA21209_RS10095.
- Cytidine + dTTP => CMP + dTDP + proton in the cytosol. cytidine kinase (dTTP:Cytidine) (EC 2.7.1.48), encoded by SA21209_RS10095.
- GTP + Uridine => GDP + proton + UMP in the cytosol. uridine kinase (GTP:Uridine) (EC 2.7.1.48), encoded by SA21209_RS10095.
- ITP(3-) + Uridine => proton + IDP(3-) + UMP in the cytosol. uridine kinase (ITP:Uridine) (EC 2.7.1.48), encoded by SA21209_RS10095.
- Uridine + UTP => proton + UDP + UMP in the cytosol. uridine kinase (UTP:Uridine) (EC 2.7.1.48), encoded by SA21209_RS10095.
- dCTP + Uridine => dCDP + proton + UMP in the cytosol. uridine kinase (dCTP:Uridine) (EC 2.7.1.48), encoded by SA21209_RS10095.
- dUTP + Uridine => dUDP + proton + UMP in the cytosol. uridine kinase (dUTP:Uridine) (EC 2.7.1.48), encoded by SA21209_RS10095.
- dATP + Uridine => dADP + proton + UMP in the cytosol. uridine kinase (dATP:Uridine) (EC 2.7.1.48), encoded by SA21209_RS10095.
- dGTP + Uridine => dGDP + proton + UMP in the cytosol. uridine kinase (dGTP:Uridine) (EC 2.7.1.48), encoded by SA21209_RS10095.
- dTTP + Uridine => dTDP + proton + UMP in the cytosol. uridine kinase (dTTP:Uridine) (EC 2.7.1.48), encoded by SA21209_RS10095.
- alpha-D-Ribose 5-phosphate + uracil <=> Water + Pseudouridine 5-phosphate in the cytosol. yUMP synthetase (EC 4.2.1.70), encoded by (SA21209_RS17680 and SA21209_RS05025) or (unknown gene and SA21209_RS06830 and SA21209_RS06760 and unknown gene and SA21209_RS14170 and unknown gene).

Genes: 904735.3.1947_5.peg, 904735.3.1944_1.peg, 904735.3.1945_4.peg, 904735.3.2238_19.peg, 904735.3.1858_7.peg, 904735.3.1946_6.peg, 904735.3.1943_14.peg, 904735.3.1942_13.peg, SA21209_RS10095, SA21209_RS17680, SA21209_RS05025, SA21209_RS06830, SA21209_RS06760, SA21209_RS14170